Gut microbiome atlas model msp_0012: Streptomycin biosynthesis
Organism: Parabacteroides distasonis (metagenomic species pangenome msp_0012)
7 reactions.
The model file names no subsystems; reactions are grouped by the subsystem or pathway that their identifiers have in BiGG, VMH, KEGG or MetaCyc, so a group may be only a fragment of its pathway.

1. ATP:D-glucose 6-phosphotransferase, EC 2.7.1.1, 2.7.1.2
   ATP + D-Glucose -> ADP + D-glucose-6-phosphate  (cytosol)

2. myo-Inositol:NAD+ 2-oxidoreductase, EC 1.1.1.18
   NADH + H+ + 2-Inosose -> NAD + L-Inositol  (cytosol)

3. 1D-myo-Inositol 3-phosphate phosphahydrolase, EC 3.1.3.25
   H2O + Inositol 3-phosphate -> Phosphate + H+ + L-Inositol  (cytosol)

4. dTTP:alpha-D-glucose-1-phosphate thymidylyltransferase, EC 2.7.7.24, 2.7.7.33
   Glucose-1-phosphate + TTP <-> PPi + dTDPglucose  (cytosol)

5. dTDPglucose 4,6-hydro-lyase, EC 4.2.1.46
   dTDPglucose -> H2O + dTDP-4-oxo-6-deoxy-D-glucose  (cytosol)

6. dTDP-4-dehydro-6-deoxy-D-glucose 3,5-epimerase, EC 5.1.3.13
   dTDP-4-oxo-6-deoxy-D-glucose <-> dTDP-4-oxo-L-rhamnose  (cytosol)

7. dTDP-6-deoxy-L-mannose:NADP+ 4-oxidoreductase, EC 1.1.1.133
   NADPH + H+ + dTDP-4-oxo-L-rhamnose -> NADP + dTDP-rhamnose  (cytosol)